ecModel_batch_curated (Yeast-Species-GEMs, ec_yHMPu5000034710_Kluyveromyces_dobzhanskii_GEM): Phenylalanine metabolism
Organism: an organism that the file does not name
30 reactions and 14 genes.

reaction | equation | compartment | EC | gene rule | PMID
r_0172: aldehyde dehydrogenase (3-aminopropanal, NAD) | 3-aminopropanal + H2O + NAD → beta-alanine + 2 H+ + NADH | cytoplasm | 1.2.1.3 | A0A0A8L4D1_9SACH or A0A0A8LAI3_9SACH or A0A0A8L6H4_9SACH | -
r_2116: acetaldehyde dehydrogenase | acetaldehyde + H2O + NAD → acetate + H+ + NADH | cytoplasm | 1.2.1.3 | A0A0A8L4D1_9SACH or A0A0A8LAI3_9SACH or A0A0A8L867_9SACH or A0A0A8L498_9SACH or A0A0A8L6H4_9SACH or A0A0A8L7U3_9SACH | -
r_0018: 2-aminoadipate transaminase | 2-oxoadipic acid + L-glutamate → 2-oxoglutarate + L-2-aminoadipate | cytoplasm | 2.6.1.39, 2.6.1.57, 2.6.1.7 | A0A0A8L7B9_9SACH or A0A0A8LC42_9SACH or A0A0A8LB13_9SACH | -
r_0681: L-erythro-4-hydroxyglutamate:2-oxoglutarate aminotransferase | 2-oxoglutarate + erythro-4-hydroxy-L-glutamic acid → 4-hydroxy-2-oxoglutarate + L-glutamate | cytoplasm | 2.6.1.1 | A0A0A8LBA8_9SACH | -
r_0538: histidinol-phosphate transaminase | 3-(imidazol-4-yl)-2-oxopropyl dihydrogen phosphate + L-glutamate → 2-oxoglutarate + L-histidinol phosphate | cytoplasm | 2.6.1.9 | A0A0A8L985_9SACH | -
r_0851: phenylalanine transaminase | 2-oxoglutarate + L-phenylalanine → keto-phenylpyruvate + L-glutamate | cytoplasm | 2.6.1.39, 2.6.1.57 | A0A0A8LC42_9SACH | -
r_0854: phenylpyruvate decarboxylase | H+ + keto-phenylpyruvate → CO2 + phenylacetaldehyde | cytoplasm | 4.1.1.43 | A0A0A8L7L2_9SACH | -
r_0185: aldehyde dehydrogenase (phenylacetaldehyde, NAD) | H2O + NAD + phenylacetaldehyde → 2 H+ + NADH + phenylacetic acid | cytoplasm | 1.2.1.3 | A0A0A8L4D1_9SACH or A0A0A8L6H4_9SACH | -
r_2118: tryptophan transaminase | keto-phenylpyruvate + L-tryptophan → indole-3-pyruvate + L-phenylalanine | cytoplasm | 2.6.1.57, 2.6.1.7 | A0A0A8L419_9SACH | -
r_2117: phenylalanine transaminase | L-phenylalanine + pyruvate → keto-phenylpyruvate + L-alanine | cytoplasm | 2.6.1.57, 2.6.1.7 | A0A0A8L419_9SACH | -
r_0851_REV: phenylalanine transaminase (reversible) | keto-phenylpyruvate + L-glutamate → 2-oxoglutarate + L-phenylalanine | cytoplasm | 2.6.1.39, 2.6.1.57 | A0A0A8LC42_9SACH | -
r_1056: tryptophan transaminase | 2-oxoglutarate + L-tryptophan → indole-3-pyruvate + L-glutamate | cytoplasm | 2.6.1.39, 2.6.1.57 | A0A0A8LC42_9SACH | -
r_1063: tyrosine transaminase | 3-(4-hydroxyphenyl)pyruvate + L-glutamate → 2-oxoglutarate + L-tyrosine | cytoplasm | 2.6.1.39, 2.6.1.57 | A0A0A8LC42_9SACH | -
r_0018_REV: 2-aminoadipate transaminase (reversible) | 2-oxoglutarate + L-2-aminoadipate → 2-oxoadipic acid + L-glutamate | cytoplasm | 2.6.1.39, 2.6.1.57, 2.6.1.7 | A0A0A8L7B9_9SACH or A0A0A8LC42_9SACH or A0A0A8LB13_9SACH | -
arm_r_0216_REV: aspartate transaminase (reversible) (arm) | L-glutamate + oxaloacetate → pmet_r_0216_REV | cytoplasm | - | A0A0A8LBA8_9SACH or A0A0A8LCR1_9SACH | -
r_0216_REVNo1: aspartate transaminase (reversible) (No1) | 4.8393e-07 prot_A0A0A8LBA8 + pmet_r_0216_REV → 2-oxoglutarate + L-aspartate | cytoplasm | - | A0A0A8LBA8_9SACH | -
r_1063_REV: tyrosine transaminase (reversible) | 2-oxoglutarate + L-tyrosine → 3-(4-hydroxyphenyl)pyruvate + L-glutamate | cytoplasm | 2.6.1.39, 2.6.1.57 | A0A0A8LC42_9SACH | -
r_2119: tyrosine transaminase | 3-(4-hydroxyphenyl)pyruvate + L-alanine → L-tyrosine + pyruvate | cytoplasm | 2.6.1.57, 2.6.1.7 | A0A0A8L419_9SACH | -
r_2119_REV: tyrosine transaminase (reversible) | L-tyrosine + pyruvate → 3-(4-hydroxyphenyl)pyruvate + L-alanine | cytoplasm | 2.6.1.57, 2.6.1.7 | A0A0A8L419_9SACH | -
r_2117_REV: phenylalanine transaminase (reversible) | keto-phenylpyruvate + L-alanine → L-phenylalanine + pyruvate | cytoplasm | 2.6.1.57, 2.6.1.7 | A0A0A8L419_9SACH | -
arm_r_0216: aspartate transaminase (arm) | 2-oxoglutarate + L-aspartate → pmet_r_0216 | cytoplasm | - | A0A0A8LBA8_9SACH or A0A0A8LCR1_9SACH | -
r_0216No1: aspartate transaminase (No1) | pmet_r_0216 + 8.6266e-07 prot_A0A0A8LBA8 → L-glutamate + oxaloacetate | cytoplasm | - | A0A0A8LBA8_9SACH | -
r_0216No2: aspartate transaminase (No2) | pmet_r_0216 + 8.6266e-07 prot_A0A0A8LCR1 → L-glutamate + oxaloacetate | cytoplasm | - | A0A0A8LCR1_9SACH | -
r_0216_REVNo2: aspartate transaminase (reversible) (No2) | 4.8393e-07 prot_A0A0A8LCR1 + pmet_r_0216_REV → 2-oxoglutarate + L-aspartate | cytoplasm | - | A0A0A8LCR1_9SACH | -
r_0218: aspartate transaminase | 2-oxoglutarate + L-aspartate → L-glutamate + oxaloacetate | peroxisome | 2.6.1.1 | A0A0A8LBA8_9SACH | -
r_1065: tyrosine transaminase | 3-(4-hydroxyphenyl)pyruvate + L-glutamate → 2-oxoglutarate + L-tyrosine | peroxisome | 2.6.1.1 | A0A0A8LBA8_9SACH | -
r_0683: L-erythro-4-hydroxyglutamate:2-oxoglutarate aminotransferase | 2-oxoglutarate + erythro-4-hydroxy-L-glutamic acid → 4-hydroxy-2-oxoglutarate + L-glutamate | peroxisome | 2.6.1.1 | A0A0A8LBA8_9SACH | -
r_0218_REV: aspartate transaminase (reversible) | L-glutamate + oxaloacetate → 2-oxoglutarate + L-aspartate | peroxisome | 2.6.1.1 | A0A0A8LBA8_9SACH | -
r_0217No1: aspartate transaminase (No1) | L-glutamate [mitochondrion] + oxaloacetate [mitochondrion] + 4.8393e-07 prot_A0A0A8LCR1 [cytoplasm] → 2-oxoglutarate [mitochondrion] + L-aspartate [mitochondrion] | several | - | A0A0A8LCR1_9SACH | -
r_0682No1: L-erythro-4-hydroxyglutamate:2-oxoglutarate aminotransferase (No1) | 2-oxoglutarate [mitochondrion] + erythro-4-hydroxy-L-glutamic acid [mitochondrion] + 8.6266e-07 prot_A0A0A8LCR1 [cytoplasm] → 4-hydroxy-2-oxoglutarate [mitochondrion] + L-glutamate [mitochondrion] | several | - | A0A0A8LCR1_9SACH | -

Genes: A0A0A8L7B9_9SACH, A0A0A8LC42_9SACH, A0A0A8LB13_9SACH, A0A0A8L4D1_9SACH, A0A0A8LAI3_9SACH, A0A0A8L6H4_9SACH, A0A0A8LBA8_9SACH, A0A0A8L985_9SACH, A0A0A8L7L2_9SACH, A0A0A8L867_9SACH, A0A0A8L498_9SACH, A0A0A8L7U3_9SACH, A0A0A8L419_9SACH, A0A0A8LCR1_9SACH